Lactobacillus salivarius strain KLW004 (Tjmoutinho/Lactobacillus): alpha-Linolenic acid metabolism
Organism: Ligilactobacillus salivarius
3 reactions and 1 gene.
The model file names no subsystems; reactions are grouped by the subsystem or pathway that their identifiers have in BiGG, VMH, KEGG or MetaCyc, so a group may be only a fragment of its pathway.

- NAD + 3-Hydroxy-OPC8-CoA ⇌ NADH + H+ + 3-Oxo-OPC8-CoA in the cytosol. rxn07680 (EC 1.1.1.211, 1.1.1.35), encoded by 1624__SBML_DOT]SBML_DOT__peg_._1305.
- NAD + 3-Hydroxy-OPC4-CoA ⇌ NADH + H+ + 3-Oxo-OPC4-CoA in the cytosol. rxn07688 (EC 1.1.1.211, 1.1.1.35), encoded by 1624__SBML_DOT]SBML_DOT__peg_._1305.
- NAD + 3-Hydroxy-OPC6-CoA ⇌ NADH + H+ + 3-Oxo-OPC6-CoA in the cytosol. rxn07684 (EC 1.1.1.211, 1.1.1.35), encoded by 1624__SBML_DOT]SBML_DOT__peg_._1305.